output (mishakula-group/BioEMMA_article), a genome-scale metabolic model of an organism or community that the file does not name: subsystems with one or two reactions (part 5 of 5)

- H+ + NAD + 2 Reduced rubredoxin <-> NADH + 2 Oxidized rubredoxin in the cytosol. Rubredoxin:NAD+ oxidoreductase (EC 1.18.1.1, 1.6.7.2), encoded by GJPNBCKF_00761 or GJPNBCKF_01261.
- H+ + NAD + 2 Reducedferredoxin -> NADH + 2 Oxidizedferredoxin in the cytosol. Ferredoxin:NAD oxidoreductase (EC 1.18.1.3), encoded by GJPNBCKF_01261.
Subsystem: FD-NADH-OXIDO

- H+ + NADH + Q -> NAD + QH2 in the cytosol. NADH:ubiquinone oxidoreductase (EC 1.6.5.9), encoded by (GJPNBCKF_01001 and GJPNBCKF_01002 and GJPNBCKF_01003 and GJPNBCKF_01005 and (GJPNBCKF_01006 or GJPNBCKF_01013) and GJPNBCKF_01007 and GJPNBCKF_01008 and GJPNBCKF_01009 and GJPNBCKF_01010 and GJPNBCKF_01011 and GJPNBCKF_01012 and GJPNBCKF_01385) or GJPNBCKF_03154.
Subsystem: NADH to cytochrome bo oxidase electron transfer II

- H+ + NADH + Q -> NAD + QH2 in the cytosol. NADH:ubiquinone oxidoreductase (EC 1.6.5.9), encoded by (GJPNBCKF_01001 and GJPNBCKF_01002 and GJPNBCKF_01003 and GJPNBCKF_01005 and (GJPNBCKF_01006 or GJPNBCKF_01013) and GJPNBCKF_01007 and GJPNBCKF_01008 and GJPNBCKF_01009 and GJPNBCKF_01010 and GJPNBCKF_01011 and GJPNBCKF_01012 and GJPNBCKF_01385) or GJPNBCKF_03154.
- Nitrate + Ubiquinol-8 -> H2O + Nitrite + Ubiquinone-8 in the cytosol. NarA (EC 1.7.5.1), encoded by GJPNBCKF_00928 and (GJPNBCKF_01504 or GJPNBCKF_03879) and (GJPNBCKF_01505 or GJPNBCKF_03880) and (GJPNBCKF_01507 or GJPNBCKF_03882).
Subsystem: nitrate reduction VIIIb (dissimilatory)

- H+ + NADH + Q -> NAD + QH2 in the cytosol. NADH:ubiquinone oxidoreductase (EC 1.6.5.9), encoded by (GJPNBCKF_01001 and GJPNBCKF_01002 and GJPNBCKF_01003 and GJPNBCKF_01005 and (GJPNBCKF_01006 or GJPNBCKF_01013) and GJPNBCKF_01007 and GJPNBCKF_01008 and GJPNBCKF_01009 and GJPNBCKF_01010 and GJPNBCKF_01011 and GJPNBCKF_01012 and GJPNBCKF_01385) or GJPNBCKF_03154.
Subsystem: menaquinol-4 biosynthesis II

- H2O + Cyclomaltodextrin <-> Maltodextrin in the cytosol. Cyclomaltodextrin dextrin-hydrolase (decyclizing) (EC 3.2.1.54, 3.2.1.12, 3.2.1.13), encoded by GJPNBCKF_02474.
Subsystem: starch degradation IV

- Base Q + tRNA guanine <-> H+ + Guanine + tRNA queuine in the cytosol. tRNA-guanine:queuine tRNA-ribosyltransferase (EC 2.4.2.29), encoded by GJPNBCKF_02477.
Subsystem: queuosine biosynthesis

- Base Q + tRNA guanine <-> H+ + Guanine + tRNA queuine in the cytosol. tRNA-guanine:queuine tRNA-ribosyltransferase (EC 2.4.2.29), encoded by GJPNBCKF_02477.
Subsystem: queuosine biosynthesis III (queuosine salvage)

- S-Adenosyl-L-methionine + G(5')pppR-RNA <-> S-Adenosyl-homocysteine + m7G(5')pppR-RNA in the cytosol. S-Adenosyl-L-methionine:mRNA (guanine-N7-)-methyltransferase (EC 2.1.1.56), encoded by GJPNBCKF_02423.
Subsystem: mRNA capping I

- Dolichyl phosphate + O-D-Mannosylprotein -> H+ + Protein + Dolichyl phosphate D-mannose in the cytosol. Dolichyl-phosphate-D-mannose:protein O-D-mannosyltransferase (EC 2.4.1.109), encoded by GJPNBCKF_00981.
- Dolichyl phosphate D-mannose + Protein serine <-> Dolichyl phosphate + O-D-Mannosylprotein in the cytosol. Dolichyl-phosphate-D-mannose:protein O-D-mannosyltransferase (EC 2.4.1.109), encoded by GJPNBCKF_00981.
Subsystem: protein O-mannosylation I (yeast)

- Dolichyl phosphate + O-D-Mannosylprotein -> H+ + Protein + Dolichyl phosphate D-mannose in the cytosol. Dolichyl-phosphate-D-mannose:protein O-D-mannosyltransferase (EC 2.4.1.109), encoded by GJPNBCKF_00981.
- Dolichyl phosphate D-mannose + Protein serine <-> Dolichyl phosphate + O-D-Mannosylprotein in the cytosol. Dolichyl-phosphate-D-mannose:protein O-D-mannosyltransferase (EC 2.4.1.109), encoded by GJPNBCKF_00981.
Subsystem: protein O-mannosylation II (mammals, core M1 and core M2)

- Dolichyl phosphate + O-D-Mannosylprotein -> H+ + Protein + Dolichyl phosphate D-mannose in the cytosol. Dolichyl-phosphate-D-mannose:protein O-D-mannosyltransferase (EC 2.4.1.109), encoded by GJPNBCKF_00981.
- Dolichyl phosphate D-mannose + Protein serine <-> Dolichyl phosphate + O-D-Mannosylprotein in the cytosol. Dolichyl-phosphate-D-mannose:protein O-D-mannosyltransferase (EC 2.4.1.109), encoded by GJPNBCKF_00981.
Subsystem: protein O-mannosylation III (mammals, core M3)

- H2O + N-Substituted aminoacyl-tRNA <-> H+ + tRNA + N-Substituted amino acid in the cytosol. Aminoacyl-tRNA aminoacylhydrolase (EC 3.1.1.29), encoded by GJPNBCKF_01480 or GJPNBCKF_01687.
Subsystem: L-cysteine biosynthesis II (tRNA-dependent)

- LPS + UDP-N-acetyl-beta-D-mannosaminouronate -> UDP + N-Acetyl-beta-D-mannosaminouronosyl-1,4-lipopolysaccharide in the cytosol. UDP-N-acetyl-beta-D-mannosaminouronate:lipopolysaccharide N-acetyl-beta-D-mannosaminouronoyltransferase (EC 2.4.1.180), encoded by GJPNBCKF_03075.
- UDP-N-acetylglucosamine + Undecaprenylphosphate <-> UMP + Undecaprenyl diphospho N-acetyl-glucosamine in the cytosol. UDP-N-acetyl-D-glucosamine:undecaprenyl-phosphate N-acetyl-D-glucosamine phosphotransferase (EC 2.7.8.33), encoded by GJPNBCKF_03064.
Subsystem: enterobacterial common antigen biosynthesis

- 18 H+ + 11 NADPH + S-Adenosyl-L-methionine + Acetyl-CoA + 8 Malonyl-CoA -> 6 H2O + 8 CO2 + 11 NADP + 9 CoA + S-Adenosyl-homocysteine + Dihydromonacolin L in the cytosol. acyl-CoA:malonyl-CoA C-acyltransferase (decarboxylating, oxoacyl- and enoyl-reducing, thioester-hydrolysing) (EC 2.3.1.161), encoded by GJPNBCKF_03133.
Subsystem: lovastatin biosynthesis

- UDP-N-acetylglucosamine + beta-D-Glucuronosyl-(1->4)-N-acetyl-alpha-D-glucosaminylproteoglycan <-> UDP + N-Acetyl-alpha-D-glucosaminyl-(1->4)-beta-D-glucuronosyl-(1->4)-N- acetyl-alpha-D-glucosaminylproteoglycan in the cytosol. UDP-N-acetyl-D-glucosamine:beta-D-glucuronosyl-(1->4)-N-acetyl-alpha-D-glucosaminyl-proteoglycan 4-alpha-N-acetylglucosaminyltransferase (EC 2.4.1.224), encoded by GJPNBCKF_00426.
Subsystem: heparan sulfate biosynthesis

- Octanoyl-ACP + Apoprotein -> H+ + ACP + Protein N6-(octanoyl)lysine in the cytosol. octanoyl-[acp]:protein N6-octanoyltransferase (EC 2.3.1.181), encoded by GJPNBCKF_03178.
Subsystem: PWY0-501-1

- Octanoyl-ACP + Apoprotein -> H+ + ACP + Protein N6-(octanoyl)lysine in the cytosol. octanoyl-[acp]:protein N6-octanoyltransferase (EC 2.3.1.181), encoded by GJPNBCKF_03178.
Subsystem: lipoate biosynthesis and incorporation I

- Octanoyl-ACP + Apoprotein -> H+ + ACP + Protein N6-(octanoyl)lysine in the cytosol. octanoyl-[acp]:protein N6-octanoyltransferase (EC 2.3.1.181), encoded by GJPNBCKF_03178.
Subsystem: lipoate biosynthesis and incorporation III (Bacillus)

- Octanoyl-ACP + Apoprotein -> H+ + ACP + Protein N6-(octanoyl)lysine in the cytosol. octanoyl-[acp]:protein N6-octanoyltransferase (EC 2.3.1.181), encoded by GJPNBCKF_03178.
Subsystem: lipoate biosynthesis and incorporation (yeast)

- UDP-N-acetylglucosamine + Undecaprenylphosphate <-> UMP + Undecaprenyl diphospho N-acetyl-glucosamine in the cytosol. UDP-N-acetyl-D-glucosamine:undecaprenyl-phosphate N-acetyl-D-glucosamine phosphotransferase (EC 2.7.8.33), encoded by GJPNBCKF_03064.
Subsystem: H. pylori 26695 O-antigen biosynthesis

- UDP-N-acetylglucosamine + Undecaprenylphosphate <-> UMP + Undecaprenyl diphospho N-acetyl-glucosamine in the cytosol. UDP-N-acetyl-D-glucosamine:undecaprenyl-phosphate N-acetyl-D-glucosamine phosphotransferase (EC 2.7.8.33), encoded by GJPNBCKF_03064.
Subsystem: Escherichia coli serotype O:86 O antigen biosynthesis

- UDP-N-acetylglucosamine + Undecaprenylphosphate <-> UMP + Undecaprenyl diphospho N-acetyl-glucosamine in the cytosol. UDP-N-acetyl-D-glucosamine:undecaprenyl-phosphate N-acetyl-D-glucosamine phosphotransferase (EC 2.7.8.33), encoded by GJPNBCKF_03064.
Subsystem: Escherichia coli serotype O:104 O antigen biosynthesis

- UDP-N-acetylglucosamine + Undecaprenylphosphate <-> UMP + Undecaprenyl diphospho N-acetyl-glucosamine in the cytosol. UDP-N-acetyl-D-glucosamine:undecaprenyl-phosphate N-acetyl-D-glucosamine phosphotransferase (EC 2.7.8.33), encoded by GJPNBCKF_03064.
Subsystem: Escherichia coli serotype O:9a O antigen biosynthesis

- UDP-N-acetylglucosamine + Undecaprenylphosphate <-> UMP + Undecaprenyl diphospho N-acetyl-glucosamine in the cytosol. UDP-N-acetyl-D-glucosamine:undecaprenyl-phosphate N-acetyl-D-glucosamine phosphotransferase (EC 2.7.8.33), encoded by GJPNBCKF_03064.
Subsystem: Escherichia coli serotype O:77/Salmonella enterica serotype O:6,14 O antigen biosynthesis

- UDP-N-acetylglucosamine + Undecaprenylphosphate <-> UMP + Undecaprenyl diphospho N-acetyl-glucosamine in the cytosol. UDP-N-acetyl-D-glucosamine:undecaprenyl-phosphate N-acetyl-D-glucosamine phosphotransferase (EC 2.7.8.33), encoded by GJPNBCKF_03064.
Subsystem: Salmonella enterica serotype O:18 O antigen biosynthesis

- UDP-N-acetylglucosamine + Undecaprenylphosphate <-> UMP + Undecaprenyl diphospho N-acetyl-glucosamine in the cytosol. UDP-N-acetyl-D-glucosamine:undecaprenyl-phosphate N-acetyl-D-glucosamine phosphotransferase (EC 2.7.8.33), encoded by GJPNBCKF_03064.
Subsystem: Salmonella enterica serotype O:6,7 O antigen biosynthesis

- UDP-N-acetylglucosamine + Undecaprenylphosphate <-> UMP + Undecaprenyl diphospho N-acetyl-glucosamine in the cytosol. UDP-N-acetyl-D-glucosamine:undecaprenyl-phosphate N-acetyl-D-glucosamine phosphotransferase (EC 2.7.8.33), encoded by GJPNBCKF_03064.
Subsystem: Escherichia coli serotype O:15 O antigen biosynthesis

- UDP-N-acetylglucosamine + Undecaprenylphosphate <-> UMP + Undecaprenyl diphospho N-acetyl-glucosamine in the cytosol. UDP-N-acetyl-D-glucosamine:undecaprenyl-phosphate N-acetyl-D-glucosamine phosphotransferase (EC 2.7.8.33), encoded by GJPNBCKF_03064.
Subsystem: Escherichia coli serotype O:7 O antigen biosynthesis

- UDP-N-acetylglucosamine + Undecaprenylphosphate <-> UMP + Undecaprenyl diphospho N-acetyl-glucosamine in the cytosol. UDP-N-acetyl-D-glucosamine:undecaprenyl-phosphate N-acetyl-D-glucosamine phosphotransferase (EC 2.7.8.33), encoded by GJPNBCKF_03064.
Subsystem: Escherichia coli serotype O:8 O antigen biosynthesis

- UDP-N-acetylglucosamine + Undecaprenylphosphate <-> UMP + Undecaprenyl diphospho N-acetyl-glucosamine in the cytosol. UDP-N-acetyl-D-glucosamine:undecaprenyl-phosphate N-acetyl-D-glucosamine phosphotransferase (EC 2.7.8.33), encoded by GJPNBCKF_03064.
Subsystem: Escherichia coli serotype O:55/Salmonella enterica serotype O:50 O antigen biosynthesis

- UDP-N-acetylglucosamine + Undecaprenylphosphate <-> UMP + Undecaprenyl diphospho N-acetyl-glucosamine in the cytosol. UDP-N-acetyl-D-glucosamine:undecaprenyl-phosphate N-acetyl-D-glucosamine phosphotransferase (EC 2.7.8.33), encoded by GJPNBCKF_03064.
Subsystem: Escherichia coli serotype O:56 O antigen biosynthesis

- UDP-N-acetylglucosamine + Undecaprenylphosphate <-> UMP + Undecaprenyl diphospho N-acetyl-glucosamine in the cytosol. UDP-N-acetyl-D-glucosamine:undecaprenyl-phosphate N-acetyl-D-glucosamine phosphotransferase (EC 2.7.8.33), encoded by GJPNBCKF_03064.
Subsystem: Escherichia coli serotype O:107 O antigen biosynthesis

- UDP-N-acetylglucosamine + Undecaprenylphosphate <-> UMP + Undecaprenyl diphospho N-acetyl-glucosamine in the cytosol. UDP-N-acetyl-D-glucosamine:undecaprenyl-phosphate N-acetyl-D-glucosamine phosphotransferase (EC 2.7.8.33), encoded by GJPNBCKF_03064.
Subsystem: Escherichia coli serotype O:117 O antigen biosynthesis

- UDP-N-acetylglucosamine + Undecaprenylphosphate <-> UMP + Undecaprenyl diphospho N-acetyl-glucosamine in the cytosol. UDP-N-acetyl-D-glucosamine:undecaprenyl-phosphate N-acetyl-D-glucosamine phosphotransferase (EC 2.7.8.33), encoded by GJPNBCKF_03064.
Subsystem: Escherichia coli serotype O:111/Salmonella enterica serotype O:35 O antigen biosynthesis

- UDP-N-acetylglucosamine + Undecaprenylphosphate <-> UMP + Undecaprenyl diphospho N-acetyl-glucosamine in the cytosol. UDP-N-acetyl-D-glucosamine:undecaprenyl-phosphate N-acetyl-D-glucosamine phosphotransferase (EC 2.7.8.33), encoded by GJPNBCKF_03064.
Subsystem: Escherichia coli serotype O:128 O antigen biosynthesis

- UDP-N-acetylglucosamine + Undecaprenylphosphate <-> UMP + Undecaprenyl diphospho N-acetyl-glucosamine in the cytosol. UDP-N-acetyl-D-glucosamine:undecaprenyl-phosphate N-acetyl-D-glucosamine phosphotransferase (EC 2.7.8.33), encoded by GJPNBCKF_03064.
Subsystem: Escherichia coli serotype O:157/Salmonella enterica serotype O:30 O antigen biosynthesis

- UDP-N-acetylglucosamine + Undecaprenylphosphate <-> UMP + Undecaprenyl diphospho N-acetyl-glucosamine in the cytosol. UDP-N-acetyl-D-glucosamine:undecaprenyl-phosphate N-acetyl-D-glucosamine phosphotransferase (EC 2.7.8.33), encoded by GJPNBCKF_03064.
Subsystem: Escherichia coli serotype O:152 O antigen biosynthesis

- UDP-N-acetylglucosamine + Undecaprenylphosphate <-> UMP + Undecaprenyl diphospho N-acetyl-glucosamine in the cytosol. UDP-N-acetyl-D-glucosamine:undecaprenyl-phosphate N-acetyl-D-glucosamine phosphotransferase (EC 2.7.8.33), encoded by GJPNBCKF_03064.
Subsystem: Salmonella enterica serotype O:13 O antigen biosynthesis

- UDP-N-acetylglucosamine + Undecaprenylphosphate <-> UMP + Undecaprenyl diphospho N-acetyl-glucosamine in the cytosol. UDP-N-acetyl-D-glucosamine:undecaprenyl-phosphate N-acetyl-D-glucosamine phosphotransferase (EC 2.7.8.33), encoded by GJPNBCKF_03064.
Subsystem: Escherichia coli serotype O:127 O antigen biosynthesis

- UDP-N-acetylglucosamine + Undecaprenylphosphate <-> UMP + Undecaprenyl diphospho N-acetyl-glucosamine in the cytosol. UDP-N-acetyl-D-glucosamine:undecaprenyl-phosphate N-acetyl-D-glucosamine phosphotransferase (EC 2.7.8.33), encoded by GJPNBCKF_03064.
Subsystem: Shigella boydii serotype 6 O antigen biosynthesis

- UDP-N-acetylglucosamine + Undecaprenylphosphate <-> UMP + Undecaprenyl diphospho N-acetyl-glucosamine in the cytosol. UDP-N-acetyl-D-glucosamine:undecaprenyl-phosphate N-acetyl-D-glucosamine phosphotransferase (EC 2.7.8.33), encoded by GJPNBCKF_03064.
Subsystem: Escherichia coli serotype O:169 O antigen biosynthesis

- UDP-N-acetylglucosamine + Undecaprenylphosphate <-> UMP + Undecaprenyl diphospho N-acetyl-glucosamine in the cytosol. UDP-N-acetyl-D-glucosamine:undecaprenyl-phosphate N-acetyl-D-glucosamine phosphotransferase (EC 2.7.8.33), encoded by GJPNBCKF_03064.
Subsystem: Escherichia coli serotype O:183/Shigella boydii serotype O:10 O antigen biosynthesis

- UDP-N-acetylglucosamine + Undecaprenylphosphate <-> UMP + Undecaprenyl diphospho N-acetyl-glucosamine in the cytosol. UDP-N-acetyl-D-glucosamine:undecaprenyl-phosphate N-acetyl-D-glucosamine phosphotransferase (EC 2.7.8.33), encoded by GJPNBCKF_03064.
Subsystem: Escherichia coli serotype O:21/Salmonella enterica serotype O:38 O antigen biosynthesis

- UDP-N-acetylglucosamine + Undecaprenylphosphate <-> UMP + Undecaprenyl diphospho N-acetyl-glucosamine in the cytosol. UDP-N-acetyl-D-glucosamine:undecaprenyl-phosphate N-acetyl-D-glucosamine phosphotransferase (EC 2.7.8.33), encoded by GJPNBCKF_03064.
Subsystem: Salmonella enterica serotype O:39 O antigen biosynthesis

- UDP-N-acetylglucosamine + Undecaprenylphosphate <-> UMP + Undecaprenyl diphospho N-acetyl-glucosamine in the cytosol. UDP-N-acetyl-D-glucosamine:undecaprenyl-phosphate N-acetyl-D-glucosamine phosphotransferase (EC 2.7.8.33), encoded by GJPNBCKF_03064.
Subsystem: Escherichia coli serotype O:71/Salmonella enterica serotype O:28ac O antigen biosynthesis

- UDP-N-acetylglucosamine + Undecaprenylphosphate <-> UMP + Undecaprenyl diphospho N-acetyl-glucosamine in the cytosol. UDP-N-acetyl-D-glucosamine:undecaprenyl-phosphate N-acetyl-D-glucosamine phosphotransferase (EC 2.7.8.33), encoded by GJPNBCKF_03064.
Subsystem: Escherichia coli serotype O:51/Salmonella enterica serotype O:57 O antigen biosynthesis

- UDP-N-acetylglucosamine + Undecaprenylphosphate <-> UMP + Undecaprenyl diphospho N-acetyl-glucosamine in the cytosol. UDP-N-acetyl-D-glucosamine:undecaprenyl-phosphate N-acetyl-D-glucosamine phosphotransferase (EC 2.7.8.33), encoded by GJPNBCKF_03064.
Subsystem: Escherichia coli serotype O:177 O antigen biosynthesis

- UDP-N-acetylglucosamine + Undecaprenylphosphate <-> UMP + Undecaprenyl diphospho N-acetyl-glucosamine in the cytosol. UDP-N-acetyl-D-glucosamine:undecaprenyl-phosphate N-acetyl-D-glucosamine phosphotransferase (EC 2.7.8.33), encoded by GJPNBCKF_03064.
Subsystem: Escherichia coli serotype O:9 O antigen biosynthesis

- UDP-N-acetylglucosamine + Undecaprenylphosphate <-> UMP + Undecaprenyl diphospho N-acetyl-glucosamine in the cytosol. UDP-N-acetyl-D-glucosamine:undecaprenyl-phosphate N-acetyl-D-glucosamine phosphotransferase (EC 2.7.8.33), encoded by GJPNBCKF_03064.
Subsystem: Escherichia coli serotype O:2 O antigen biosynthesis

- UDP-N-acetylglucosamine + Undecaprenylphosphate <-> UMP + Undecaprenyl diphospho N-acetyl-glucosamine in the cytosol. UDP-N-acetyl-D-glucosamine:undecaprenyl-phosphate N-acetyl-D-glucosamine phosphotransferase (EC 2.7.8.33), encoded by GJPNBCKF_03064.
Subsystem: Escherichia coli serotype O:50 O antigen biosynthesis

- UDP-N-acetylglucosamine + Undecaprenylphosphate <-> UMP + Undecaprenyl diphospho N-acetyl-glucosamine in the cytosol. UDP-N-acetyl-D-glucosamine:undecaprenyl-phosphate N-acetyl-D-glucosamine phosphotransferase (EC 2.7.8.33), encoded by GJPNBCKF_03064.
Subsystem: Escherichia coli serotype O:149/Shigella boydii serotype O1 O antigen biosynthesis

- UDP-N-acetylglucosamine + Undecaprenylphosphate <-> UMP + Undecaprenyl diphospho N-acetyl-glucosamine in the cytosol. UDP-N-acetyl-D-glucosamine:undecaprenyl-phosphate N-acetyl-D-glucosamine phosphotransferase (EC 2.7.8.33), encoded by GJPNBCKF_03064.
Subsystem: Escherichia coli serotype O:52 O antigen biosynthesis

- UDP-N-acetylglucosamine + Undecaprenylphosphate <-> UMP + Undecaprenyl diphospho N-acetyl-glucosamine in the cytosol. UDP-N-acetyl-D-glucosamine:undecaprenyl-phosphate N-acetyl-D-glucosamine phosphotransferase (EC 2.7.8.33), encoded by GJPNBCKF_03064.
Subsystem: Escherichia coli serotype O:49 O antigen biosynthesis

- 1-4-Dihydroxy-2-naphthoate + Farnesylfarnesylgeraniol -> PPi + CO2 + 2-Demethylmenaquinol 8 in the cytosol. 1,4-dihydroxy-2-naphthoate octaprenyltransferase (EC 2.5.1.74), encoded by GJPNBCKF_03231.
- 1-4-Dihydroxy-2-naphthoate + all-trans-Hexaprenyl diphosphate -> PPi + CO2 + 2-[(2E,6E,10E,14E,18E)-3,7,11,15,19,23-hexamethyltetracosa-2,6,10,14,18,22-hexaen-1-yl]naphthalene-1,4-diol in the cytosol. 1-4-dihydroxy-2-naphthoate-hexaprenyltransferase (EC 2.5.1.74), encoded by GJPNBCKF_03231.
Subsystem: demethylmenaquinol-9 biosynthesis

- 1-4-Dihydroxy-2-naphthoate + Farnesylfarnesylgeraniol -> PPi + CO2 + 2-Demethylmenaquinol 8 in the cytosol. 1,4-dihydroxy-2-naphthoate octaprenyltransferase (EC 2.5.1.74), encoded by GJPNBCKF_03231.
- 1-4-Dihydroxy-2-naphthoate + all-trans-Hexaprenyl diphosphate -> PPi + CO2 + 2-[(2E,6E,10E,14E,18E)-3,7,11,15,19,23-hexamethyltetracosa-2,6,10,14,18,22-hexaen-1-yl]naphthalene-1,4-diol in the cytosol. 1-4-dihydroxy-2-naphthoate-hexaprenyltransferase (EC 2.5.1.74), encoded by GJPNBCKF_03231.
Subsystem: demethylmenaquinol-8 biosynthesis I

- 1-4-Dihydroxy-2-naphthoate + Farnesylfarnesylgeraniol -> PPi + CO2 + 2-Demethylmenaquinol 8 in the cytosol. 1,4-dihydroxy-2-naphthoate octaprenyltransferase (EC 2.5.1.74), encoded by GJPNBCKF_03231.
- 1-4-Dihydroxy-2-naphthoate + all-trans-Hexaprenyl diphosphate -> PPi + CO2 + 2-[(2E,6E,10E,14E,18E)-3,7,11,15,19,23-hexamethyltetracosa-2,6,10,14,18,22-hexaen-1-yl]naphthalene-1,4-diol in the cytosol. 1-4-dihydroxy-2-naphthoate-hexaprenyltransferase (EC 2.5.1.74), encoded by GJPNBCKF_03231.
Subsystem: demethylmenaquinol-6 biosynthesis I

- 1-4-Dihydroxy-2-naphthoate + Farnesylfarnesylgeraniol -> PPi + CO2 + 2-Demethylmenaquinol 8 in the cytosol. 1,4-dihydroxy-2-naphthoate octaprenyltransferase (EC 2.5.1.74), encoded by GJPNBCKF_03231.
- 1-4-Dihydroxy-2-naphthoate + all-trans-Hexaprenyl diphosphate -> PPi + CO2 + 2-[(2E,6E,10E,14E,18E)-3,7,11,15,19,23-hexamethyltetracosa-2,6,10,14,18,22-hexaen-1-yl]naphthalene-1,4-diol in the cytosol. 1-4-dihydroxy-2-naphthoate-hexaprenyltransferase (EC 2.5.1.74), encoded by GJPNBCKF_03231.
Subsystem: demethylmenaquinol-4 biosynthesis

- branching glycogen -> Glycogen in the cytosol. 1,4-alpha-glucan branching enzyme (glycogen -> bglycogen) (EC 2.4.1.18), encoded by GJPNBCKF_02762.
- Amylose <-> Glycogen in the cytosol. 1,4-alpha-glucan branching enzyme (EC 2.4.1.18), encoded by GJPNBCKF_02762.
Subsystem: glycogen biosynthesis II (from UDP-D-Glucose)

- ATP + Glycerate -> H+ + ADP + 2-Phospho-D-glycerate in the cytosol. ATP:(R)-glycerate 2-phosphotransferase (EC 2.7.1.165), encoded by GJPNBCKF_01931 or GJPNBCKF_03828.
Subsystem: 2-O-alpha-mannosyl-D-glycerate degradation

- Glycolate + Ubiquinone-8 -> Glyoxalate + Ubiquinol-8 in the cytosol. Glycolate oxidase (EC 1.1.99.14), encoded by GJPNBCKF_02440 and GJPNBCKF_02441 and GJPNBCKF_02442.
- H+ + FAD + Glycolate -> Glyoxalate + FADH2 in the cytosol. Glycolate:(FAD) 2-oxidoreductase (EC 1.1.99.14), encoded by GJPNBCKF_02440 and GJPNBCKF_02441 and GJPNBCKF_02442.
Subsystem: glycolate and glyoxylate degradation III

- 5 Isopentenyldiphosphate + Farnesyldiphosphate -> 5 PPi + 5 H+ + Farnesylfarnesylgeraniol in the cytosol. (2E,6E)-farnesyl-diphosphate:isopentenyl-diphosphate farnesyltranstransferase (adding 5 isopentenyl units) (EC 2.5.1.90), encoded by GJPNBCKF_01994.
Subsystem: octaprenyl diphosphate biosynthesis

- H2O + Pyruvate + Ubiquinone-8 -> CO2 + Acetate + Ubiquinol-8 in the cytosol. pyruvic (cytochrome b1) dehydrogenase (EC 1.2.5.1, 1.2.2.2), encoded by GJPNBCKF_00532 or GJPNBCKF_01575 or GJPNBCKF_02109.
Subsystem: pyruvate to cytochrome bo oxidase electron transfer

- ATP + Dephospho-CoA <-> Adenine + 2'-(5''-triphosphoribosyl)-3'-dephospho-CoA in the cytosol. ATP:3'-dephospho-CoA 5-triphosphoribosyltransferase (EC 2.4.2.52, 2.7.8.25), encoded by GJPNBCKF_03161.
Subsystem: malonate decarboxylase activation

- NAD + CoA + ACTN -> H+ + NADH + Acetyl-CoA + Acetaldehyde in the cytosol. acetyl-CoA:acetoin O-acetyltransferase (EC 2.3.1.190), encoded by GJPNBCKF_01609 or GJPNBCKF_01611.
Subsystem: acetoin degradation

- 7 Isopentenyldiphosphate + Farnesyldiphosphate -> 7 PPi + 7 H+ + all trans Decaprenyl diphosphate in the cytosol. (2E,6E)-farnesyl-diphosphate:isopentenyl-diphosphate farnesyltranstransferase (adding 7 isopentenyl units) (EC 2.5.1.91), encoded by GJPNBCKF_01994.
Subsystem: all-trans-decaprenyl diphosphate biosynthesis

- H+ + L-Malate -> CO2 + L-Lactate in the cytosol. malolactic enzyme (EC 4.1.1.101), encoded by GJPNBCKF_03867.
Subsystem: L-malate degradation I

- Nitrate + Ubiquinol-8 -> H2O + Nitrite + Ubiquinone-8 in the cytosol. NarA (EC 1.7.5.1), encoded by GJPNBCKF_00928 and (GJPNBCKF_01504 or GJPNBCKF_03879) and (GJPNBCKF_01505 or GJPNBCKF_03880) and (GJPNBCKF_01507 or GJPNBCKF_03882).
Subsystem: nitrate reduction I (denitrification)

- Nitrate + Ubiquinol-8 -> H2O + Nitrite + Ubiquinone-8 in the cytosol. NarA (EC 1.7.5.1), encoded by GJPNBCKF_00928 and (GJPNBCKF_01504 or GJPNBCKF_03879) and (GJPNBCKF_01505 or GJPNBCKF_03880) and (GJPNBCKF_01507 or GJPNBCKF_03882).
Subsystem: nitrate reduction III (dissimilatory)

- Nitrate + Ubiquinol-8 -> H2O + Nitrite + Ubiquinone-8 in the cytosol. NarA (EC 1.7.5.1), encoded by GJPNBCKF_00928 and (GJPNBCKF_01504 or GJPNBCKF_03879) and (GJPNBCKF_01505 or GJPNBCKF_03880) and (GJPNBCKF_01507 or GJPNBCKF_03882).
Subsystem: nitrate reduction VIII (dissimilatory)

- Nitrate + Ubiquinol-8 -> H2O + Nitrite + Ubiquinone-8 in the cytosol. NarA (EC 1.7.5.1), encoded by GJPNBCKF_00928 and (GJPNBCKF_01504 or GJPNBCKF_03879) and (GJPNBCKF_01505 or GJPNBCKF_03880) and (GJPNBCKF_01507 or GJPNBCKF_03882).
Subsystem: nitrate reduction VII (denitrification)

- Acetyl-CoA + 2-phenylethanol -> CoA + Phenethyl acetate in the cytosol. phenylethanol acetyltransferase (EC 2.3.1.84), encoded by GJPNBCKF_02685.
Subsystem: geranyl acetate biosynthesis

- Acetyl-CoA + 2-phenylethanol -> CoA + Phenethyl acetate in the cytosol. phenylethanol acetyltransferase (EC 2.3.1.84), encoded by GJPNBCKF_02685.
Subsystem: volatile esters biosynthesis (during fruit ripening)

- H+ + O2 + NADH + phenazine-1-carboxylic acid <-> H2O + CO2 + NAD + 1-hydroxyphenazine in the cytosol. 1-hydroxyphenazine synthase (EC 4.1.3.34), encoded by (GJPNBCKF_03163 and GJPNBCKF_03164) or GJPNBCKF_00294 or GJPNBCKF_01537.
Subsystem: 4-toluenecarboxylate degradation

- H+ + O2 + NADH + phenazine-1-carboxylic acid <-> H2O + CO2 + NAD + 1-hydroxyphenazine in the cytosol. 1-hydroxyphenazine synthase (EC 4.1.3.34), encoded by (GJPNBCKF_03163 and GJPNBCKF_03164) or GJPNBCKF_00294 or GJPNBCKF_01537.
Subsystem: L-carnitine degradation I

- L-Methionine + 2-Oxo acid <-> H+ + 4-methylthio 2-oxobutyrate + L-Amino acid in the cytosol. L-methionine:2-oxo-acid aminotransferase (EC 2.6.1.88), encoded by GJPNBCKF_03148.
Subsystem: L-homomethionine biosynthesis

- L-Methionine + 2-Oxo acid <-> H+ + 4-methylthio 2-oxobutyrate + L-Amino acid in the cytosol. L-methionine:2-oxo-acid aminotransferase (EC 2.6.1.88), encoded by GJPNBCKF_03148.
Subsystem: dimethylsulfoniopropanoate biosynthesis III (algae and phytoplankton)

- UDP-glucose -> UDP + Cellulose in the cytosol. UDP-glucose:1,4-beta-D-glucan 4-beta-D-glucosyltransferase (EC 2.4.1.12), encoded by GJPNBCKF_02980.
Subsystem: cellulose biosynthesis

- 3 H2O + Methylesterified-homogalacturonan-c0 -> 3 H+ + 3 Methanol + 1-4-alpha-D-galacturonosyl in the cytosol. RXN-2102 (EC 3.1.1.11), encoded by GJPNBCKF_00631.
Subsystem: pectin degradation I

- Acetyl-CoA + Succinate <-> Acetate + Succinyl-CoA in the cytosol. RXN-8807 (EC 2.8.3.18), encoded by GJPNBCKF_02386.
Subsystem: acetate formation from acetyl-CoA (succinate)

- H+ + NADH + DMSO -> H2O + NAD + Methyl sulfide in the cytosol. RXN-9739 (EC 1.6.98.-), encoded by (GJPNBCKF_00116 or GJPNBCKF_00405 or GJPNBCKF_00406 or GJPNBCKF_00509 or GJPNBCKF_02999 or GJPNBCKF_03599) and (GJPNBCKF_00403 or GJPNBCKF_00507) and (GJPNBCKF_00404 or GJPNBCKF_00508) and GJPNBCKF_02490.
Subsystem: dimethyl sulfoxide degradation

- L-Cysteine + a [ThiI sulfur-carrier protein]-L-cysteine -> L-Alanine + a ThiI persulfide in the cytosol. RXN-9787 (EC 2.8.1.7), encoded by GJPNBCKF_00309 or GJPNBCKF_00862 or GJPNBCKF_01249.
- 2 Reducedferredoxin + a ThiI persulfide + Adenylated-ThiS-Proteins -> AMP + 2 Oxidizedferredoxin + a [ThiI sulfur-carrier protein]-L-cysteine + C-terminal Gly-NH-CH(2)-C(O)SH residue in the cytosol. RXN-9788 (EC 2.8.1.7), encoded by GJPNBCKF_00309 or GJPNBCKF_00862 or GJPNBCKF_01249.
Subsystem: L-alanine biosynthesis III

- L-Cysteine + a [ThiI sulfur-carrier protein]-L-cysteine -> L-Alanine + a ThiI persulfide in the cytosol. RXN-9787 (EC 2.8.1.7), encoded by GJPNBCKF_00309 or GJPNBCKF_00862 or GJPNBCKF_01249.
- 2 Reducedferredoxin + a ThiI persulfide + Adenylated-ThiS-Proteins -> AMP + 2 Oxidizedferredoxin + a [ThiI sulfur-carrier protein]-L-cysteine + C-terminal Gly-NH-CH(2)-C(O)SH residue in the cytosol. RXN-9788 (EC 2.8.1.7), encoded by GJPNBCKF_00309 or GJPNBCKF_00862 or GJPNBCKF_01249.
Subsystem: molybdopterin biosynthesis

- L-Cysteine + a [ThiI sulfur-carrier protein]-L-cysteine -> L-Alanine + a ThiI persulfide in the cytosol. RXN-9787 (EC 2.8.1.7), encoded by GJPNBCKF_00309 or GJPNBCKF_00862 or GJPNBCKF_01249.
- 2 Reducedferredoxin + a ThiI persulfide + Adenylated-ThiS-Proteins -> AMP + 2 Oxidizedferredoxin + a [ThiI sulfur-carrier protein]-L-cysteine + C-terminal Gly-NH-CH(2)-C(O)SH residue in the cytosol. RXN-9788 (EC 2.8.1.7), encoded by GJPNBCKF_00309 or GJPNBCKF_00862 or GJPNBCKF_01249.
Subsystem: [2Fe-2S] iron-sulfur cluster biosynthesis

- L-Cysteine + a [ThiI sulfur-carrier protein]-L-cysteine -> L-Alanine + a ThiI persulfide in the cytosol. RXN-9787 (EC 2.8.1.7), encoded by GJPNBCKF_00309 or GJPNBCKF_00862 or GJPNBCKF_01249.
- 2 Reducedferredoxin + a ThiI persulfide + Adenylated-ThiS-Proteins -> AMP + 2 Oxidizedferredoxin + a [ThiI sulfur-carrier protein]-L-cysteine + C-terminal Gly-NH-CH(2)-C(O)SH residue in the cytosol. RXN-9788 (EC 2.8.1.7), encoded by GJPNBCKF_00309 or GJPNBCKF_00862 or GJPNBCKF_01249.
Subsystem: bis(guanylyl molybdopterin) cofactor sulfurylation

- L-Cysteine + a [ThiI sulfur-carrier protein]-L-cysteine -> L-Alanine + a ThiI persulfide in the cytosol. RXN-9787 (EC 2.8.1.7), encoded by GJPNBCKF_00309 or GJPNBCKF_00862 or GJPNBCKF_01249.
- 2 Reducedferredoxin + a ThiI persulfide + Adenylated-ThiS-Proteins -> AMP + 2 Oxidizedferredoxin + a [ThiI sulfur-carrier protein]-L-cysteine + C-terminal Gly-NH-CH(2)-C(O)SH residue in the cytosol. RXN-9788 (EC 2.8.1.7), encoded by GJPNBCKF_00309 or GJPNBCKF_00862 or GJPNBCKF_01249.
Subsystem: cytidylyl molybdenum cofactor sulfurylation

- H2O + D-glucose-6-phosphate -> Phosphate + L-Inositol in the cytosol. myo-Inositol Synthesis (EC 3.1.3.25), encoded by GJPNBCKF_01252.
Subsystem: mycothiol biosynthesis

- H2O + D-glucose-6-phosphate -> Phosphate + L-Inositol in the cytosol. myo-Inositol Synthesis (EC 3.1.3.25), encoded by GJPNBCKF_01252.
Subsystem: 1D-myo-inositol hexakisphosphate biosynthesis III (Spirodela polyrrhiza)

- H2O + D-glucose-6-phosphate -> Phosphate + L-Inositol in the cytosol. myo-Inositol Synthesis (EC 3.1.3.25), encoded by GJPNBCKF_01252.
Subsystem: 1D-myo-inositol hexakisphosphate biosynthesis IV (Dictyostelium)

- H2O + D-glucose-6-phosphate -> Phosphate + L-Inositol in the cytosol. myo-Inositol Synthesis (EC 3.1.3.25), encoded by GJPNBCKF_01252.
Subsystem: phosphatidylinositol biosynthesis I (bacteria)

- H2O + D-glucose-6-phosphate -> Phosphate + L-Inositol in the cytosol. myo-Inositol Synthesis (EC 3.1.3.25), encoded by GJPNBCKF_01252.
Subsystem: di-myo-inositol phosphate biosynthesis

- Choline -> Acetaldehyde + (CH3)3N in the cytosol. choline trimethylamine-lyase (acetaldehyde-forming) (EC 4.3.99.4), encoded by GJPNBCKF_00580 or GJPNBCKF_03251.
Subsystem: choline degradation III

- NADH + S-Adenosyl-L-methionine + AIR -> Phosphate + H+ + NH3 + NAD + L-Methionine + Formate + 5'-Deoxyadenosine + 5-hydroxybenzimidazole in the cytosol. 5-hydroxybenzimidazole synthase (EC 4.1.99.23), encoded by GJPNBCKF_04099.
Subsystem: 5,6-dimethylbenzimidazole biosynthesis II (anaerobic)

- NADH + S-Adenosyl-L-methionine + AIR -> Phosphate + H+ + NH3 + NAD + L-Methionine + Formate + 5'-Deoxyadenosine + 5-hydroxybenzimidazole in the cytosol. 5-hydroxybenzimidazole synthase (EC 4.1.99.23), encoded by GJPNBCKF_04099.
Subsystem: PWY-8095

- NADH + S-Adenosyl-L-methionine + AIR -> Phosphate + H+ + NH3 + NAD + L-Methionine + Formate + 5'-Deoxyadenosine + 5-hydroxybenzimidazole in the cytosol. 5-hydroxybenzimidazole synthase (EC 4.1.99.23), encoded by GJPNBCKF_04099.
Subsystem: PWY-8096

- NADH + S-Adenosyl-L-methionine + AIR -> Phosphate + H+ + NH3 + NAD + L-Methionine + Formate + 5'-Deoxyadenosine + 5-hydroxybenzimidazole in the cytosol. 5-hydroxybenzimidazole synthase (EC 4.1.99.23), encoded by GJPNBCKF_04099.
Subsystem: PWY-8097

- H2O + 1-(6-sulfo-alpha-D-quinovosyl)glycerol -> Glycerol + 6-deoxy-6-sulfo-D-glucopyranose in the cytosol. sulfoquinovosidase (EC 3.2.1.199), encoded by GJPNBCKF_03568.
Subsystem: sulfoquinovosyl diacylglycerides and sulfoquinovosyl glycerol degradation

- 6-deoxy-6-sulfo-D-glucopyranose <-> 6-deoxy-6-sulfo-D-fructofuranose in the cytosol. sulfoquinovose isomerase (EC 5.3.1.31), encoded by GJPNBCKF_03566.
Subsystem: sulfoquinovose degradation III

- 6-deoxy-6-sulfo-D-glucopyranose <-> 6-deoxy-6-sulfo-D-fructofuranose in the cytosol. sulfoquinovose isomerase (EC 5.3.1.31), encoded by GJPNBCKF_03566.
Subsystem: sulfoquinovose degradation V

- 9 H2O + Xylan-b-1-4-e0 -> 10 Xylose in the extracellular space. Extracellular xylooligosaccharide degradation (EC 3.2.1.37), encoded by GJPNBCKF_04296.
Subsystem: (1,4)-beta-D-xylan degradation

- H2O + Glycogen -> Maltose + Amylotriose in the extracellular space. debranching enzyme, glycogen α-1,6-glucanohydrolase (EC 3.2.1.68), encoded by GJPNBCKF_02761.
Subsystem: trehalose biosynthesis V